Glycolysis / Gluconeogenesis in an organism or community that the file does not name
Subsystem of iOpol (iAMB-RWTH-Aachen/Opol-GSMM), a genome-scale metabolic model of an organism or community that the file does not name. It holds 16 reactions and 21 genes.
The model file names no subsystems; reactions are grouped by the subsystem or pathway that their identifiers have in BiGG, VMH, KEGG or MetaCyc, so a group may be only a fragment of its pathway.

1. Glucose-6-phosphate isomerase, EC 5.3.1.9
   beta-D-glucose 6-phosphate <=> D-Fructose 6-phosphate  (cytosol)
   Genes: OGAPODRAFT_15567

2. phosphofructokinase, EC 2.7.1.11
   ATP + D-Fructose 6-phosphate => ADP + H+ + D-Fructose 1,6-bisphosphate  (cytosol)
   Genes: OGAPODRAFT_15722 and OGAPODRAFT_16992

3. fructose-bisphosphate aldolase, EC 4.1.2.13
   D-Fructose 1,6-bisphosphate <=> Glyceraldehyde 3-phosphate + Dihydroxyacetone phosphate  (cytosol)
   Genes: OGAPODRAFT_100096

4. triose-phosphate isomerase, EC 5.3.1.1
   Dihydroxyacetone phosphate <=> Glyceraldehyde 3-phosphate  (cytosol)
   Genes: OGAPODRAFT_44849

5. glyceraldehyde-3-phosphate dehydrogenase, EC 1.2.1.12
   Phosphate + Glyceraldehyde 3-phosphate + NAD+ <=> H+ + NADH + 3-Phospho-D-glyceroyl phosphate  (cytosol)
   Genes: OGAPODRAFT_89929

6. Diphosphoglyceromutase, EC 5.4.2.4
   3-Phospho-D-glyceroyl phosphate <=> H+ + 2,3-Disphospho-D-glycerate  (cytosol)
   Genes: OGAPODRAFT_11645

7. phosphoglycerate kinase, EC 2.7.2.3
   ATP + 3-Phospho-D-glycerate <=> ADP + 3-Phospho-D-glyceroyl phosphate  (cytosol)
   Genes: OGAPODRAFT_102344

8. fructose-bisphosphatase, EC 3.1.3.11
   H2O + D-Fructose 1,6-bisphosphate => Phosphate + D-Fructose 6-phosphate  (cytosol)
   Genes: OGAPODRAFT_16585

9. glucose-6-phosphate isomerase, EC 5.3.1.9
   alpha-D-Glucose 6-phosphate <=> D-Fructose 6-phosphate  (cytosol)
   Genes: OGAPODRAFT_15567

10. aldehyde dehydrogenase (acetylaldehyde, NAD), mitochondrial, EC 1.2.1.3
   NAD+ + H2O + Acetaldehyde => 2 H+ + NADH + Acetate  (mitochondrion)
   Genes: OGAPODRAFT_50694 or OGAPODRAFT_16764 or OGAPODRAFT_16764

11. enolase, EC 4.2.1.11
   2-Phospho-D-glycerate <=> H2O + Phosphoenolpyruvate  (cytosol)
   Genes: OGAPODRAFT_25347

12. pyruvate kinase, EC 2.7.1.40
   ADP + H+ + Phosphoenolpyruvate => ATP + Pyruvate  (cytosol)
   Genes: OGAPODRAFT_15725

13. glycogen phosphorylase, EC 2.4.1.1
   Phosphate + Glycogen => alpha-D-Glucose 1-phosphate  (cytosol)
   Genes: OGAPODRAFT_15696

14. hexokinase (D-glucose:ATP), EC 2.7.1.1
   ATP + D-Glucose => ADP + H+ + alpha-D-Glucose 6-phosphate  (cytosol)
   Genes: OGAPODRAFT_99403 or OGAPODRAFT_75844 or OGAPODRAFT_51058

15. malate dehydrogenase, peroxisomal, EC 1.1.1.37
   L-Malate + NAD+ <=> H+ + Oxaloacetate + NADH  (peroxisome)
   Genes: OGAPODRAFT_83598

16. phosphoglycerate mutase, EC 5.4.2.1
   2-Phospho-D-glycerate <=> 3-Phospho-D-glycerate  (cytosol)
   Genes: OGAPODRAFT_11645 or OGAPODRAFT_15189 or OGAPODRAFT_98346 or OGAPODRAFT_82924